Reactions with no subsystem in an organism or community that the file does not name
Subsystem of ModelinRefCondition_3pg (SystemsBioinformatics/cbmpy), a genome-scale metabolic model of an organism or community that the file does not name. It holds 47 reactions.

reaction | equation | compartment | EC | gene rule | PMID
BiomassLipid | 0.13211 Digalactosyl-diacylglycerol(n-C16) + 0.009757 Digalactosyl-diacylglycerol(n-C16_1) + 0.00226 Digalactosyl-diacylglycerol(n-C18_0) + 0.002953 Digalactosyl-diacylglycerol(n-C18_1) + 0.002953 Digalactosyl-diacylglycerol(n-C18_1) + 0.033727 Digalactosyl-diacylglycerol(n-C18_2) + 0.073361 Digalactosyl-diacylglycerol(n-C18_3) + 0.000963 Digalactosyl-diacylglycerol(n-C18_3) + 0.00398 Digalactosyl-diacylglycerol(n-C18_4) + 0.192938 1,2-Diacyl-3-beta-D-galactosyl-sn-glycerol (n-C16) + 0.01123 1,2-Diacyl-3-beta-D-galactosyl-sn-glycerol (n-C16_1) + 0.000497 1,2-Diacyl-3-beta-D-galactosyl-sn-glycerol (n-C18_0) + 0.004602 1,2-Diacyl-3-beta-D-galactosyl-sn-glycerol (n-C18_1) + 0.004602 1,2-Diacyl-3-beta-D-galactosyl-sn-glycerol (n-C18_1) + 0.061434 1,2-Diacyl-3-beta-D-galactosyl-sn-glycerol (n-C18_2) + 0.091587 1,2-Diacyl-3-beta-D-galactosyl-sn-glycerol (n-C18_3) + 0.00046 1,2-Diacyl-3-beta-D-galactosyl-sn-glycerol (n-C18_3) + 0.002761 1,2-Diacyl-3-beta-D-galactosyl-sn-glycerol (n-C18_4) + 0.05087 Phosphatidylglycerol (dihexadecanoyl, n-C16_0) + 0.000867 Phosphatidylglycerol (dihexadec-9-enoyl, n-C16_1) + 0.001744 Phosphatidylglycerol (dioctadecanoyl, n-C18_0) + 0.003246 Phosphatidylglycerol (dioctadec-9-enoyl, n-C18_1) + 0.003246 Phosphatidylglycerol (dioctadec-enoyl, n-C18_1) + 0.032967 Phosphatidylglycerol (dioctadec-9-12-dienoyl, n-C18_2) + 6e-06 Phosphatidylglycerol (dioctadec-6-9-12-trienoyl, n-C18_3) + 0.008236 Phosphatidylglycerol (dioctadec-9-12-15-trienoyl, n-C18_3) + 6e-06 Phosphatidylglycerol (dioctadec-6-9-12-15-tetraenoyl, n-C18_4) + 0.151958 Sulfoquinovosyldiacylglycerol (n-C16_0) + 0.017555 Sulfoquinovosyldiacylglycerol (n-C16_1) + 0.003336 Sulfoquinovosyldiacylglycerol (n-C18_0) + 0.01952 Sulfoquinovosyldiacylglycerol (n-C18_1) + 0.01952 Sulfoquinovosyldiacylglycerol (n-C18_1) + 0.051887 Sulfoquinovosyldiacylglycerol (n-C18_2) + 0.001606 Sulfoquinovosyldiacylglycerol (n-C18_3) + 0.002224 Sulfoquinovosyldiacylglycerol (n-C18_3) + 6e-06 Sulfoquinovosyldiacylglycerol (n-C18_4) => Biomass Lipid | cytosol | - | - | -
BiomassMixo | 4.60008 Biomass Protein [cytosol] + 0.100827 Biomass DNA [cytosol] + 0.530238 Biomass RNA [cytosol] + 0.025228 Biomass Peptidoglycan [periplasm] + 0.025228 Biomass LPS [cytosol] + 0.157195 Biomass Lipid [cytosol] + 0.0684302 Biomass Soluble Pool [cytosol] + 0.232742 Biomass Ion [cytosol] + 0.0109472 Biomass Pigment [cytosol] + 16.8801 ATP [cytosol] + 12.28 H2O [cytosol] => 16.8801 ADP [cytosol] + 16.8801 H+ [cytosol] + 16.8725 Phosphate [cytosol] | several | - | - | -
BiomassHetero | 4.60008 Biomass Protein [cytosol] + 0.100827 Biomass DNA [cytosol] + 0.530238 Biomass RNA [cytosol] + 0.025228 Biomass Peptidoglycan [periplasm] + 0.025228 Biomass LPS [cytosol] + 0.157195 Biomass Lipid [cytosol] + 0.0684302 Biomass Soluble Pool [cytosol] + 0.232742 Biomass Ion [cytosol] + 0.0109472 Biomass Pigment [cytosol] + 17.7001 ATP [cytosol] + 13.1 H2O [cytosol] => 17.7001 ADP [cytosol] + 17.7001 H+ [cytosol] + 17.6925 Phosphate [cytosol] | several | - | - | -
BiomassAuto | 4.60008 Biomass Protein [cytosol] + 0.100827 Biomass DNA [cytosol] + 0.530238 Biomass RNA [cytosol] + 0.025228 Biomass Peptidoglycan [periplasm] + 0.025228 Biomass LPS [cytosol] + 0.157195 Biomass Lipid [cytosol] + 0.0684302 Biomass Soluble Pool [cytosol] + 0.232742 Biomass Ion [cytosol] + 0.0109472 Biomass Pigment [cytosol] + 0.21031 Biomass Glycogen [cytosol] + 31.8401 ATP [cytosol] + 27.24 H2O [cytosol] => 31.8401 ADP [cytosol] + 31.8401 H+ [cytosol] + 31.8325 Phosphate [cytosol] | several | - | - | -
BiomassGlycogen | Glycogen => Biomass Glycogen | cytosol | - | - | -
DNA (cytosine-5-)-methyltransferase | S-Adenosyl-L-methionine + DNA => H+ + S-Adenosyl-L-homocysteine + DNA 5-methylcytosine | cytosol | - | - | -
hydroxypyruvate reductase (NADH) | H+ + NADH + Hydroxypyruvate => NAD+ + (R)-Glycerate | cytosol | - | - | -
aldehyde dehydrogenase (acetaldehyde, NAD) | NAD+ + H2O + Acetaldehyde <=> 2 H+ + NADH + Acetate | cytosol | - | - | -
ornithine transacetylase reversible | L-Glutamate + N2-Acetyl-L-ornithine <=> N-Acetyl-L-glutamate + Ornithine | cytosol | - | - | -
MNXR6118 | dTDPglucose <=> dTDPgalactose | cytosol | - | - | -
MNXR33817 | CTP + D-Glucose 1-phosphate + H+ => CDPglucose + Diphosphate | cytosol | - | - | -
acetohydroxy acid isomeroreductase | H+ + NADPH + (S)-2-Acetolactate => NADP+ + (R)-2,3-Dihydroxy-3-methylbutanoate | cytosol | - | - | -
acetyl-CoA carboxylase, reversible reaction | ATP + Acetyl-CoA + Bicarbonate <=> ADP + H+ + Malonyl-CoA + Phosphate | cytosol | - | - | -
BiomassSolubleP | 0.309673 Chlorophyll a + 0.0032588 5-Methyltetrahydrofolate + 0.000782257 Undecaprenyl diphosphate + 0.0985574 Spermidine + 0.0240303 Phylloquinone + 0.00143602 Succinyl-CoA + 0.00326318 5,10-Methylenetetrahydrofolate + 0.0032588 Reduced glutathione + 0.0032588 Heme O + 0.0032588 Heme A + 0.00326362 Protoheme + 0.00326318 FAD + 0.0032588 S-Adenosyl-L-methionine + 0.000652738 NADH + 0.0261098 NAD+ + 0.0048955 NADPH + 0.00163188 NADP+ + 0.00407715 Acetyl-CoA + 0.000456918 Malonyl-CoA + 0.00244775 CoA + 0.00326362 Riboflavin + 0.0032588 Adenosylcobalamin + 0.486189 Putrescine + 0.0032588 10-Formyltetrahydrofolate + 0.00326362 5,6,7,8-Tetrahydrofolate + 0.0032588 chorismate => Biomass Soluble Pool | cytosol | - | - | -
B-ketotiolase | 2 Acetyl-CoA => Acetoacetyl-CoA + CoA | cytosol | - | - | -
thiamine-phosphate kinase | ATP + Thiamin monophosphate <=> ADP + Thiamine diphosphate | cytosol | - | - | -
MNXR7081 | 5-Guanidino-2-oxopentanoate => 4-Guanidinobutanal + CO2 | cytosol | - | - | -
1-(5-phosphoribosyl)-5-[(5-phosphoribosylamino)methylideneamino)imidazole-4-carboxamide isomerase (irreversible) | 1-(5-Phosphoribosyl)-5-[(5-phosphoribosylamino)methylideneamino]imidazole-4-carboxamide => 5-[(5-phospho-1-deoxyribulos-1-ylamino)methylideneamino]-1-(5-phosphoribosyl)imidazole-4-carboxamide | cytosol | - | - | -
ferredoxin_thioredoxin reductase | 2 H+ + 2 Reduced ferredoxin + Oxidized thioredoxin => 2 Oxidized ferredoxin + Reduced thioredoxin | cytosol | 1.8.7.2 | - | -
23BDD | R-Acetoin + NADPH + H+ <=> NADP+ + butane-2,3-diol | cytosol | - | - | -
ketol-acid reductoisomerase (2-Aceto-2-hydroxybutanoate) | H+ + NADPH + (S)-2-Aceto-2-hydroxybutanoate => NADP+ + (R)-2,3-Dihydroxy-3-methylpentanoate | cytosol | - | - | -
MNXR15637 | 5,10-Methenyltetrahydrofolate + N1-(5-Phospho-D-ribosyl)glycinamide + H2O => 2 H+ + 5,6,7,8-Tetrahydrofolate + N2-Formyl-N1-(5-phospho-D-ribosyl)glycinamide | cytosol | - | - | -
MNXR33992 | H2O + L-Glutamate + H+ + 2,3,4,5-Tetrahydrodipicolinate => LL-2,6-Diaminoheptanedioate + 2-Oxoglutarate | cytosol | - | - | -
ACONT1 | Citrate <=> H2O + cis-Aconitate | cytosol | - | - | -
ACONT2 | cis-Aconitate + H2O <=> Isocitrate | cytosol | - | - | -
shikimate dehydrogenase | H+ + NADPH + 3-Dehydroshikimate => NADP+ + Shikimate | cytosol | - | - | -
Glycolate oxidase (nadh) | NAD+ + Glycolate => H+ + NADH + Glyoxylate | cytosol | - | - | -
serine-glyoxilate aminotransferase(2) | L-Alanine + Glyoxylate <=> Pyruvate + Glycine | cytosol | - | - | -
BiomassProtein | 0.0849442 L-Alanine + 0.050423 L-Arginine + 0.0405602 L-Asparagine + 0.050323 L-Aspartate + 0.00996374 L-Cysteine + 0.0556556 L-Glutamine + 0.0605881 L-Glutamate + 0.0738726 Glycine + 0.018619 L-Histidine + 0.0628011 L-Isoleucine + 0.114131 L-Leucine + 0.0418688 L-Lysine + 0.0196255 L-Methionine + 0.040158 L-Phenylalanine + 0.0513274 L-Proline + 0.0580707 L-Serine + 0.0549512 L-Threonine + 0.0154991 L-Tryptophan + 0.0291865 L-Tyrosine + 0.0674315 L-Valine + 4.32 ATP + 4.32 H2O => 4.32 ADP + 4.32 Phosphate + 4.32 H+ + Biomass Protein | cytosol | - | - | -
L-alanine dehydrogenase | H+ + NADH + Pyruvate + Ammonium => NAD+ + H2O + L-Alanine | cytosol | - | - | -
Acetyl-CoA ACP transacylase | acyl carrier protein + Acetyl-CoA <=> CoA + Acetyl-ACP | cytosol | - | - | -
Glucose-6-phosphate isomerase (2) | D-Glucose 6-phosphate <=> D-Fructose 6-phosphate | cytosol | - | - | -
protochlorophyllide oxidoreductase | H+ + NADPH + Protochlorophyllide => NADP+ + Chlorophyllide a | cytosol | - | - | -
BiomassIon | 0.726986 potassium + 0.0488094 Ammonium + 0.0325395 magnesium + 0.0193863 Calcium + 0.0292857 Fe2+ + 0.0292857 Fe3+ + 0.0129242 Cu2+ + 0.0130144 Mn2+ + 0.0130157 Molybdate + 0.0130157 Co2+ + 0.0129242 Zinc + 0.0162712 Sulfate + 0.0162712 Phosphate + 0.0162712 Sodium => Biomass Ion | cytosol | - | - | -
dihydoorotic acid dehydrogenase | O2 + (S)-Dihydroorotate <=> Hydrogen peroxide + Orotate | cytosol | - | - | -
threonine-phosphate synthase | ATP + L-Threonine => ADP + H+ + L-Threonine O-3-phosphate | cytosol | - | - | -
3-phosphoshikimate 1-carboxyvinyltransferase, irreversible | Phosphoenolpyruvate + Shikimate 5-phosphate => Phosphate + 5-O-(1-Carboxyvinyl)-3-phosphoshikimate | cytosol | - | - | -
BiomassDNA | 0.260952 dATP + 0.23825 dCTP + 0.238944 dGTP + 0.261854 dTTP + 3.36 ATP + 3.36 H2O => 3.36 ADP + 3.36 Phosphate + 3.36 H+ + Diphosphate + Biomass DNA | cytosol | - | - | -
L-Arginine deiminase | H2O + L-Arginine => Ammonium + L-Citrulline | cytosol | - | - | -
BiomassRNA | 2.66686 ATP + 0.259035 UTP + 0.234046 CTP + 0.250058 GTP + 2.41 H2O => 2.41 ADP + 2.41 Phosphate + 2.41 H+ + Diphosphate + Biomass RNA | cytosol | - | - | -
O-Acetyl-L-homoserine acetate-lyase (adding methanethiol) | Hydrogen sulfide + O Acetyl L homoserine => H+ + Acetate + L-Homocysteine | cytosol | - | - | -
BiomassLPS | Lipid A Disaccharide => Biomass LPS | cytosol | - | - | -
3-hydroxyisobutyrate dehydrogenase | NAD+ + 3-Hydroxy-2-methylpropanoate => H+ + NADH + (S)-Methylmalonate semialdehyde | cytosol | - | - | -
BiomassPigment | 0.147453 gamma-Carotene + 0.31261 beta-Carotene + 0.265419 Zeaxanthin + 0.230031 Echinenone + 0.00132253 gamma-Tocopherol + 0.0240463 alpha-Tocopherol + 0.0204399 delta-Tocopherol + 0.00132253 beta-Tocopherol => Biomass Pigment | cytosol | - | - | -
deoxyadenylate kinase | ATP + dAMP <=> ADP + dADP | cytosol | - | - | -
glyceraldehyde-3-phosphate dehydrogenase | NAD+ + Phosphate + Glyceraldehyde 3-phosphate => H+ + NADH + 3-Phospho-D-glyceroyl phosphate | cytosol | - | - | -
dethiobiotin synthase | ATP + CO2 + 7,8-Diaminononanoate <=> ADP + 3 H+ + Phosphate + Dethiobiotin | cytosol | - | - | -